iEcun (maureencarey/paradigm): Valine, leucine, and isoleucine metabolism
Organism: an organism or community that the file does not name
3 reactions.
The model file names no subsystems; reactions are grouped by the subsystem or pathway that their identifiers have in BiGG, VMH, KEGG or MetaCyc, so a group may be only a fragment of its pathway.

1. Dihydroxy-acid dehydratase (2,3-dihydroxy-3-methylbutanoate), EC 4.2.1.9
   (R)-2,3-Dihydroxy-3-methylbutanoate => 3-Methyl-2-oxobutanoate + H2O  (cytoplasm)

2. Valine-pyruvate aminotransferase, EC 2.6.1.66
   3-Methyl-2-oxobutanoate + L-Alanine => Pyruvate + L-Valine  (cytoplasm)

3. Acetolactate synthase, EC 2.2.1.6
   H+ + 2 Pyruvate => (S)-2-Acetolactate + CO2  (cytoplasm)